One subsystem of AGORA2 Escherichia coli EC1736, a genome-scale metabolic model of Escherichia coli EC1736, version 2.01: 33 reactions and 58 genes.

1. Alditol:NADP+ 1-oxidoreductase
   Glycitol + Nicotinamide adenine dinucleotide phosphate <=> Aldose + proton + Nicotinamide adenine dinucleotide phosphate - reduced  (cytosol)
   Genes: WP_001186359.1

2. Alditol:NAD+ 1-oxidoreductase
   Glycitol + Nicotinamide adenine dinucleotide <=> Aldose + proton + Nicotinamide adenine dinucleotide - reduced  (cytosol)
   Genes: WP_001186359.1

3. alpha-D-Glucose:NADP+ 1-oxidoreductase
   Nicotinamide adenine dinucleotide phosphate + D-glucitol <=> D-glucose + proton + Nicotinamide adenine dinucleotide phosphate - reduced  (cytosol)
   Genes: WP_001186359.1

4. xylose isomerase, EC 5.3.1.5
   D-glucose <=> D-Fructose  (cytosol)
   Genes: (ECEC1736_RS04765 or WP_001149589.1) or (WP_000789986.1 or ECEC1736_RS02270)

5. D-Fructose 2-phosphate phosphatase
   beta-D-Fructose 2-phosphate + Water <=> D-Fructose + proton + hydrogenphosphate  (cytosol)
   Genes: WP_001302045.1

6. Hexokinase (D-Fructose:ATP), EC 2.7.1.1, 2.7.1.4
   ATP + D-Fructose => ADP + D-Fructose 6-phosphate + proton  (cytosol)

7. ADP:D-fructose-6-phosphate 1-phosphotransferase
   ADP + D-Fructose 6-phosphate <=> AMP + D-Fructose 1,6-bisphosphate + proton  (cytosol)
   Genes: WP_001300603.1 or ECEC1736_RS03600 or WP_000621641.1

8. mannitol-1-phosphate 5-dehydrogenase, EC 1.1.1.17
   D-Mannitol 1-phosphate + Nicotinamide adenine dinucleotide <=> D-Fructose 6-phosphate + proton + Nicotinamide adenine dinucleotide - reduced  (cytosol)
   Genes: (WP_071525045.1 or WP_000645404.1 or ECEC1736_RS04640) or (WP_000645404.1 or ECEC1736_RS04640 or WP_071525045.1)

9. Mannose-6-Phosphate Isomerase, EC 5.3.1.8
   D-Mannose 6-phosphate <=> D-Fructose 6-phosphate  (cytosol)
   Genes: ECEC1736_RS12645 or WP_001170657.1 or ECEC1736_RS12725 or ECEC1736_RS15105

10. sorbitol-6-phosphate dehydrogenase, EC 1.1.1.140
   Nicotinamide adenine dinucleotide + D-Sorbitol 6-phosphate <=> D-Fructose 6-phosphate + proton + Nicotinamide adenine dinucleotide - reduced  (cytosol)
   Genes: (ECEC1736_RS09050 or ECEC1736_RS02295 or WP_001195421.1) or (WP_001195421.1 or ECEC1736_RS09050 or ECEC1736_RS02295)

11. Ketohexokinase, EC 2.7.1.3
   ATP + D-Fructose => ADP + D-Fructose 1-phosphate + proton  (cytosol)
   Genes: ECEC1736_RS02530

12. D-Fructose 1-Phosphate D-Glyceraldehyde-3-Phosphate-Lyase, EC 4.1.2.13
   D-Fructose 1-phosphate <=> Dihydroxyacetone phosphate + D-Glyceraldehyde  (cytosol)
   Genes: (ECEC1736_RS07925 or ECEC1736_RS30685) or WP_000440775.1

13. L-fuculose 1-phosphate aldolase, EC 4.1.2.17
   L-Fuculose 1-phosphate <=> Dihydroxyacetone phosphate + (S)-lactaldehyde  (cytosol)
   Genes: ECEC1736_RS08575 or ECEC1736_RS06950

14. Rhamnulose-1-phosphate aldolase, EC 4.1.2.19
   L-Rhamnulose 1-phosphate <=> Dihydroxyacetone phosphate + (S)-lactaldehyde  (cytosol)
   Genes: ECEC1736_RS02900 or WP_001179721.1

15. Triokinase, EC 2.7.1.28
   ATP + D-Glyceraldehyde => ADP + Glyceraldehyde 3-phosphate + proton  (cytosol)
   Genes: WP_001301934.1 or WP_000706350.1 or ECEC1736_RS22270

16. alpha-D-mannosyl-3-phosphoglycerate phosphohydrolase
   2-(alpha-D-Mannosyl)-3-phosphoglycerate + Water <=> proton + 2(alpha-D-Mannosyl)-D-glycerate + hydrogenphosphate  (cytosol)
   Genes: WP_001303848.1

17. ATP:erythritol 4-phosphotransferase
   ATP + Erythritol <=> ADP + D-Erythritol 4-phosphate  (cytosol)
   Genes: ECEC1736_RS02775 or WP_000136788.1

18. Fructose-2, 6-Bisphosphate 2-Phosphatase, EC 3.1.3.46
   beta-D-fructofuranose 2,6-bisphosphate(4-) + Water => D-Fructose 6-phosphate + hydrogenphosphate  (cytosol)
   Genes: ECEC1736_RS22460

19. L-fucose isomerase, EC 5.3.1.25
   L-fucose <=> L-fuculose  (cytosol)
   Genes: WP_001033899.1 or ECEC1736_RS08565

20. L-fuculokinase, EC 2.7.1.51
   ATP + L-fuculose => ADP + L-Fuculose 1-phosphate + proton  (cytosol)
   Genes: ECEC1736_RS08560 or WP_000808390.1

21. Fucokinase, EC 2.7.1.52
   ATP + L-fucose => ADP + L-Fucose 1-phosphate + proton  (cytosol)
   Genes: WP_000091263.1 or ECEC1736_RS11725

22. Hexokinase (D-Mannose:ATP), EC 2.7.1.1, 2.7.1.7
   ATP + D-Mannose => ADP + proton + D-Mannose 6-phosphate  (cytosol)

23. Phosphomannomutase, EC 5.4.2.8
   D-Mannose 1-phosphate <=> D-Mannose 6-phosphate  (cytosol)
   Genes: ECEC1736_RS12650 or ECEC1736_RS12730

24. Mannose-1-Phosphate Guanylyltransferase (GDP), EC 2.7.7.22
   GDP + proton + D-Mannose 1-phosphate => GDP-alpha-D-mannose(2-) + hydrogenphosphate  (cytosol)
   Genes: (ECEC1736_RS12725 or ECEC1736_RS12645) or (ECEC1736_RS12725 or ECEC1736_RS12645)

25. GDP-D-Mannose Dehydratase, EC 4.2.1.47
   GDP-alpha-D-mannose(2-) => GDP-4-dehydro-6-deoxy-alpha-D-mannose(2-) + Water  (cytosol)
   Genes: ECEC1736_RS12625 or ECEC1736_RS12710 or WP_000048190.1 or WP_000169624.1

26. GDP-L-Fucose Synthase, EC 1.1.1.271
   GDP-4-dehydro-6-deoxy-alpha-D-mannose(2-) + proton + Nicotinamide adenine dinucleotide phosphate - reduced => GDP-L-fucose(2-) + Nicotinamide adenine dinucleotide phosphate  (cytosol)
   Genes: ECEC1736_RS12630 or ECEC1736_RS12715

27. Alpha-galactosidase (EC 3.2.1.22)
   Water + mannotriose (beta-1,4) <=> D-Galactose + Melibiose  (cytosol)
   Genes: ECEC1736_RS01740

28. mannitol 1 phosphatase
   Water + D-Mannitol 1-phosphate => D-Mannitol + hydrogenphosphate  (cytosol)
   Genes: ECEC1736_RS19585

29. L-rhamnose isomerase, EC 5.3.1.14
   L-Rhamnose <=> L-Rhamnulose  (cytosol)
   Genes: (WP_001301857.1 or ECEC1736_RS02895) or (WP_001301857.1 or ECEC1736_RS02895)

30. rhamnulokinase, EC 2.7.1.5
   ATP + L-Rhamnulose => ADP + proton + L-Rhamnulose 1-phosphate  (cytosol)
   Genes: WP_000144081.1 or ECEC1736_RS02890

31. salicylaldehyde:NAD+ oxidoreductase
   Water + Nicotinamide adenine dinucleotide + Salicylaldehyde <=> 2 proton + Nicotinamide adenine dinucleotide - reduced + Salicylic acid, o-Hydroxybenzoic acid  (cytosol)
   Genes: WP_000799956.1 or ECEC1736_RS05605

32. L-sorbose 1-phosphate reductase, EC 1.1.1.-
   Nicotinamide adenine dinucleotide phosphate - reduced + L-Sorbose 1-phosphate <=> Nicotinamide adenine dinucleotide phosphate + D-Sorbitol 6-phosphate  (cytosol)
   Genes: WP_000858545.1 or ECEC1736_RS02320

33. Xylitol:NADP+ oxidoreductase, EC 1.1.1.179
   Nicotinamide adenine dinucleotide phosphate + xylitol <=> proton + Nicotinamide adenine dinucleotide phosphate - reduced + aldehydo-D-xylose  (cytosol)
   Genes: WP_001186359.1

Subsystem: Fructose and mannose metabolism